BL7 (wtscott31/megasphaera-mjr8396c-gem): acyl-[acyl-carrier protein] thioesterase pathway
Organism: an organism or community that the file does not name
6 reactions and 3 genes.

reaction | equation | compartment | EC | gene rule | PMID
Dodecanoyl-[acyl-carrier-protein] hydrolase | H2O + Dodecanoyl-ACP → H+ + ACP + ddca | cytosol | 3.1.2.21 | APHX01000004_1_68 or APHX01000028_1_64 or APHX01000071_1_13 | -
fatty-acyl-ACP hydrolase | H2O + Decanoyl-ACP → H+ + ACP + Decanoate | cytosol | 3.1.2.14 | - | -
fatty-acyl-ACP hydrolase | H2O + Myristoyl-ACP → H+ + ACP + Myristic acid | cytosol | 3.1.2.14 | - | -
fatty-acyl-ACP hydrolase | H2O + Octanoyl-ACP → H+ + ACP + octanoate | cytosol | 3.1.2.14 | - | -
fatty-acyl-ACP hydrolase | H2O + Octadecanoyl-ACP → H+ + ACP + ocdca | cytosol | 3.1.2.14 | - | -
RXN-9548 | H2O + Stearoyl-[acyl-carrier protein] → H+ + ACP + ocdca | cytosol | 3.1.2.14 | - | -